glycolysis I (from glucose 6-phosphate) in an organism or community that the file does not name
Subsystem of output_orthofinder_from_UTI89 (PaulineGHG/aucomana), a genome-scale metabolic model of an organism or community that the file does not name. It holds 12 reactions and 18 genes.

- 2-phospho-D-glycerate <-> H2O + phosphoenolpyruvate in the cytosol. enolase, encoded by SF2794.
- H+ + phosphoenolpyruvate + ADP -> pyruvate + ATP in the cytosol. pyruvate kinase I, encoded by (SF1864) or (SF1705).
- H2O + ATP + pyruvate <-> 2 H+ + phosphate + phosphoenolpyruvate + AMP in the cytosol. phosphoenolpyruvate synthase, encoded by SF1528.
- 2-phospho-D-glycerate <-> 3-phospho-D-glycerate in the cytosol. 2,3-bisphosphoglycerate-independent phosphoglycerate mutase, encoded by (SF0549) or (SF3651).
- 3-phospho-D-glycerate + ATP <-> 3-phospho-D-glyceroyl phosphate + ADP in the cytosol. phosphoglycerate kinase, encoded by SF2911.
- D-glyceraldehyde 3-phosphate + phosphate + NAD+ <-> H+ + 3-phospho-D-glyceroyl phosphate + NADH in the cytosol. glyceraldehyde-3-phosphate dehydrogenase A, encoded by (SF1444) or (SF1795).
- 2-phospho-D-glycerate <-> 3-phospho-D-glycerate in the cytosol. probable phosphoglycerate mutase 2, encoded by (SF0549) or (SF4427).
- D-glucopyranose 6-phosphate <-> β-D-fructofuranose 6-phosphate in the cytosol. glucose-6-phosphate isomerase, encoded by SF4180.
- ATP + β-D-fructofuranose 6-phosphate -> H+ + ADP + β-D-fructose 1,6-bisphosphate in the cytosol. 6-phosphofructokinase II, encoded by (SF1507) or (SF3994).
- β-D-fructose 1,6-bisphosphate <-> glycerone phosphate + D-glyceraldehyde 3-phosphate in the cytosol. hypothetical protein, encoded by (SF2910) or (SF2159).
- D-glyceraldehyde 3-phosphate <-> glycerone phosphate in the cytosol. triosephosphate isomerase, encoded by SF3997.
- β-D-fructose 1,6-bisphosphate + H2O -> phosphate + β-D-fructofuranose 6-phosphate in the cytosol. fructose-1,6-bisphosphatase, encoded by (SF4003) or (SF4258).